One subsystem of model_acaldus2 (ruirnunes/MicrobialCommunity), a genome-scale metabolic model of an organism or community that the file does not name: 22 reactions and 23 genes.

reaction | equation | compartment | EC | gene rule | PMID
ATP + L-Isoleucine + tRNA(Ile) => AMP + Diphosphate + L-Isoleucyl-tRNA(Ile) | L-Isoleucine + ATP + tRNA(Ile) + H+ -> Diphosphate + L-Isoleucyl-tRNA(Ile) + AMP | cytoplasmic | 6.1.1.5 | Atc_1735 | -
ATP + L-Tryptophan + tRNA(Trp) => AMP + Diphosphate + L-Tryptophanyl-tRNA(Trp) | L-Tryptophan + tRNA(Trp) + ATP + H+ -> Diphosphate + AMP + L-Tryptophanyl-tRNA(Trp) | cytoplasmic | 6.1.1.2 | Atc_1709 | -
tRNA(Asp) + L-Aspartate + ATP => L-Aspartyl-tRNA(Asp) + Diphosphate + AMP | tRNA(Asp) + L-Aspartate + ATP -> L-Aspartyl-tRNA(Asp) + Diphosphate + AMP | cytoplasmic | 6.1.1.12, 6.1.1.23 | Atc_2790 | -
ATP + L-Tyrosine + tRNA(Tyr) => AMP + Diphosphate + L-Tyrosyl-tRNA(Tyr) | tRNA(Tyr) + ATP + L-Tyrosine + H+ -> Diphosphate + AMP + L-Tyrosyl-tRNA(Tyr) | cytoplasmic | 2.3.1.87 | - | -
ATP + L-Serine + tRNA(Ser) => AMP + Diphosphate + L-Seryl-tRNA(Ser) | L-Serine + tRNA(Ser) + ATP + H+ -> Diphosphate + AMP + L-Seryl-tRNA(Ser) | cytoplasmic | 6.1.1.11 | Atc_2474 | -
ATP + L-Methionine + tRNA(Met) => AMP + Diphosphate + L-Methionyl-tRNA | L-Methionine + tRNA(Met) + ATP -> Diphosphate + AMP + L-Methionyl-tRNA | cytoplasmic | 2.7.1.48 | - | -
ATP + L-Valine + tRNA(Val) => AMP + Diphosphate + L-Valyl-tRNA(Val) | tRNA(Val) + L-Valine + ATP + H+ -> Diphosphate + L-Valyl-tRNA(Val) + AMP | cytoplasmic | 6.1.1.9 | Atc_0721 | -
ATP + Glycine + tRNA(Gly) => AMP + Diphosphate + Glycyl-tRNA(Gly) | Glycine + tRNA(Gly) + ATP + H+ -> Diphosphate + Glycyl-tRNA(Gly) + AMP | cytoplasmic | 6.1.1.14 | Atc_2388 or Atc_2389 | -
ATP + L-Phenylalanine + tRNA(Phe) => AMP + Diphosphate + L-Phenylalanyl-tRNA(Phe) | L-Phenylalanine + ATP + tRNA(Phe) + H+ -> Diphosphate + AMP + L-Phenylalanyl-tRNA(Phe) | cytoplasmic | 6.1.1.20 | Atc_2558 or Atc_2557 | -
ATP + L-Threonine + tRNA(Thr) => AMP + Diphosphate + L-Threonyl-tRNA(Thr) | L-Threonine + tRNA(Thr) + ATP + H+ -> Diphosphate + AMP + L-Threonyl-tRNA(Thr) | cytoplasmic | 6.1.1.3 | Atc_2553 | -
ATP + L-Leucine + tRNA(Leu) => AMP + Diphosphate + L-Leucyl-tRNA | L-Leucine + ATP + tRNA(Leu) + H+ -> Diphosphate + AMP + L-Leucyl-tRNA | cytoplasmic | 6.1.1.4 | Atc_0421 | -
ATP + L-Arginine + tRNA(Arg) => AMP + Diphosphate + L-Arginyl-tRNA(Arg) | ATP + L-Arginine + tRNA(Arg) + 2 H+ -> Diphosphate + L-Arginyl-tRNA(Arg) + AMP | cytoplasmic | 6.1.1.19 | Atc_2846 | -
ATP + L-Aspartate + tRNA(Asn) => Diphosphate + AMP + L-Aspartyl-tRNA(Asn) | tRNA(Asn) + L-Aspartate + ATP -> L-Aspartyl-tRNA(Asn) + Diphosphate + AMP | cytoplasmic | - | - | -
ATP + H2O + L-Glutamine + H+ + L-Aspartyl-tRNA(Asn) => Orthophosphate + ADP + L-Glutamate + L-Asparaginyl-tRNA(Asn) | L-Glutamine + L-Aspartyl-tRNA(Asn) + ATP + H2O + H+ -> ADP + L-Asparaginyl-tRNA(Asn) + Orthophosphate + L-Glutamate | cytoplasmic | 6.3.5.6 | Atc_2226 or Atc_2228 | -
tRNA(Gln) + ATP + L-Glutamate => Diphosphate + AMP + L-Glutamyl-tRNA(Gln) | ATP + L-Glutamate + tRNA(Gln) -> Diphosphate + L-Glutamyl-tRNA(Gln) + AMP | cytoplasmic | 6.1.1.24 | Atc_1428 | -
ATP + H2O + L-Glutamine + H+ + L-Glutamyl-tRNA(Gln) => Orthophosphate + ADP + L-Glutamate + Glutaminyl-tRNA | L-Glutamine + L-Glutamyl-tRNA(Gln) + ATP + H2O + H+ -> Glutaminyl-tRNA + ADP + Orthophosphate + L-Glutamate | cytoplasmic | 6.3.5.7 | Atc_m027 or Atc_2227 or Atc_2226 or Atc_2228 | -
tRNA(Glu) + L-Glutamate + ATP => L-Glutamyl-tRNA(Glu) + Diphosphate + AMP | ATP + tRNA(Glu) + L-Glutamate -> Diphosphate + L-Glutamyl-tRNA(Glu) + AMP | cytoplasmic | 6.1.1.17, 6.1.1.24 | Atc_2443 or Atc_1428 | -
ATP + L-Lysine + tRNA(Lys) => AMP + Diphosphate + L-Lysyl-tRNA | L-Lysine + tRNA(Lys) + ATP + 2 H+ -> L-Lysyl-tRNA + Diphosphate + AMP | cytoplasmic | 6.1.1.6 | Atc_0315 | -
ATP + L-Cysteine + tRNA(Cys) => AMP + Diphosphate + L-Cysteinyl-tRNA(Cys) | L-Cysteine + tRNA(Cys) + ATP + H+ -> Diphosphate + L-Cysteinyl-tRNA(Cys) + AMP | cytoplasmic | 6.1.1.16 | Atc_1429 | -
ATP + L-Proline + tRNA(Pro) => AMP + Diphosphate + L-Prolyl-tRNA(Pro) | tRNA(Pro) + ATP + L-Proline + H+ -> Diphosphate + AMP + L-Prolyl-tRNA(Pro) | cytoplasmic | 6.1.1.15 | Atc_0712 | -
ATP + L-Alanine + tRNA(Ala) => AMP + Diphosphate + L-Alanyl-tRNA | L-Alanine + tRNA(Ala) + ATP + H+ -> L-Alanyl-tRNA + Diphosphate + AMP | cytoplasmic | 6.1.1.7 | Atc_1683 | -
ATP + L-Histidine + tRNA(His) => AMP + Diphosphate + L-Histidyl-tRNA(His) | L-Histidine + tRNA(His) + ATP + H+ -> L-Histidyl-tRNA(His) + Diphosphate + AMP | cytoplasmic | 6.1.1.21 | Atc_1370 | -

Subsystem: Aminoacyl-tRNA biosynthesis